Pathway: alpha-Linolenic acid metabolism - Pseudomonas sp. ATCC 13867
KEGG pathway pdr00592
Organism: Pseudomonas sp. ATCC 13867 (Prokaryotes > Bacteria > other Gammaproteobacteria > Pseudomonas)
Projected from a reference pathway through KEGG orthologs, so not all of it need apply to this organism.
Class: Metabolism > Lipid metabolism

Reactions
3-Oxo-OPC8-CoA => OPC6-CoA. OPC6-CoA + Acetyl-CoA <=> CoA + 3-Oxo-OPC8-CoA (R07891, EC 2.3.1.16). Catalysed by acetyl-CoA acyltransferase: H681_08200, fadA (H681_16255).
3-Oxo-OPC6-CoA => OPC4-CoA. OPC4-CoA + Acetyl-CoA <=> CoA + 3-Oxo-OPC6-CoA (R07895, EC 2.3.1.16). Catalysed by acetyl-CoA acyltransferase: H681_08200, fadA.
3-Oxo-OPC4-CoA => (+)-7-Isojasmonic acid CoA. (+)-7-Isojasmonic acid CoA + Acetyl-CoA <=> CoA + 3-Oxo-OPC4-CoA (R07899, EC 2.3.1.16). Catalysed by acetyl-CoA acyltransferase: H681_08200, fadA.
